1622.0 (lanl/friendlyNets), a genome-scale metabolic model of Ligilactobacillus murinus: subsystems with one or two reactions
The model file names no subsystems; reactions are grouped by the subsystem or pathway that their identifiers have in BiGG, VMH, KEGG or MetaCyc, so a group may be only a fragment of its pathway.

Glutathione metabolism
- H2O + Cys-Gly <=> Glycine + L-Cysteine in the cytosol. L-cysteinylglycine dipeptidase (EC 3.4.11.1, 3.4.11.2, 3.4.11.23), encoded by QIA89725.1 or QIA90218.1.
- L-Glutamate + L-Cysteine + ATP => Phosphate + gamma-Glutamylcysteine + ADP + H+ in the cytosol. L-Glutamate:L-cysteine gamma-ligase (ADP-forming) (EC 6.3.2.2), encoded by QIA89521.1.

S-adenosyl-L-methionine cycle I
- S-Ribosylhomocysteine => Homocysteine + 4-5-dihydroxy-2-3-pentanedione in the cytosol. S-ribosylhomocysteine lyase (EC 4.4.1.21), encoded by QIA90763.1.

(aminomethyl)phosphonate degradation
- H2O + PPi => 2 Phosphate + H+ in the cytosol. diphosphate phosphohydrolase (EC 3.6.1.1), encoded by QIA90331.1.

Taurine and hypotaurine metabolism
- ATP + Acetate <=> Acetylphosphate + ADP in the cytosol. ATP:acetate phosphotransferase (EC 2.7.2.1, 2.7.2.15), encoded by QIA88948.1 or QIA89053.1 or QIA89644.1.
- Phosphate + Acetyl-CoA <=> CoA + Acetylphosphate in the cytosol. acetyl-CoA:phosphate acetyltransferase (EC 2.3.1.8), encoded by QIA89757.1.

Inositol phosphate metabolism
- Inositol 1-phosphate + H2O => L-Inositol + Phosphate in the cytosol. 1D-myo-Inositol 1-phosphate phosphohydrolase (EC 3.1.3.25), encoded by QIA90030.1.
- Inositol 4-phosphate + H2O => Phosphate + L-Inositol in the cytosol. 1D-myo-Inositol 4-phosphate phosphohydrolase (EC 3.1.3.25), encoded by QIA90030.1.

Citrate cycle (TCA cycle)
- ATP + Pyruvate + H2CO3 => ADP + Phosphate + Oxaloacetate + H+ in the cytosol. Pyruvate:carbon-dioxide ligase (ADP-forming) (EC 6.4.1.1), encoded by QIA90034.1.
- ATP + CoA + Succinate => ADP + Phosphate + Succinyl-CoA in the cytosol. Succinate:CoA ligase (ADP-forming) (EC 6.2.1.5), no gene assigned.

poly(ribitol phosphate) wall teichoic acid biosynthesis I (B. subtilis)
- UDP-N-acetyl-D-mannosamine + Undecaprenyl diphospho N-acetyl-glucosamine <=> N-Acetyl-beta-D-mannosaminyl-1,4-N-acetyl-D- glucosaminyldiphosphoundecaprenol + UDP in the cytosol. UDP-N-acetyl-D-mannosamine:N-acetyl-beta-D-glucosaminyldiphosphoundecaprenol beta-1,4-N-acetylmannosaminyltransferase (EC 2.4.1.187), encoded by QIA89595.1.

L-lysine biosynthesis I
- L-Aspartate4-semialdehyde + Pyruvate => Dihydrodipicolinate + 2 H2O + H+ in the cytosol. L-Aspartate-4-semialdehyde hydro-lyase (adding pyruvate and cyclizing) (EC 4.2.1.52), encoded by QIA90376.1.

glycerol degradation I
- Glycerol [cytosol] <=> Glycerol [extracellular space]. glycerol transport in/out via diffusion reversible, encoded by QIA89798.1.

Riboflavin metabolism
- Riboflavin + ATP => FMN + ADP + H+ in the cytosol. ATP:riboflavin 5'-phosphotransferase (EC 2.7.1.26), encoded by QIA90549.1.
- ATP + FMN => FAD + PPi in the cytosol. ATP:FMN adenylyltransferase (EC 2.7.7.2), encoded by QIA90549.1.

Carbon fixation in photosynthetic organisms
- Sedoheptulose 1,7-bisphosphate <=> D-Erythrose4-phosphate + Glycerone-phosphate in the cytosol. Sedoheptulose 1,7-bisphosphate D-glyceraldehyde-3-phosphate-lyase (EC 4.1.2.-, 4.1.2.13), encoded by QIA89779.1.
- Phosphate + D-fructose-6-phosphate => H2O + Acetylphosphate + D-Erythrose4-phosphate in the cytosol. D-fructose-6-phosphate D-erythrose-4-phosphate-lyase (adding phosphate; acetyl-phosphate-forming) (EC 4.1.2.22), encoded by QIA88949.1.

Synthesis and degradation of ketone bodies
- Acetoacetyl-CoA + H2O + Acetyl-CoA => HMG-CoA + CoA + H+ in the cytosol. acetyl-CoA:acetoacetyl-CoA C-acetyltransferase (thioester-hydrolysing, carboxymethyl-forming) (EC 2.3.3.10, 4.1.3.5), encoded by QIA91040.1.

1,3-propanediol biosynthesis (engineered)
- D-Glucose [extracellular space] + H+ [extracellular space] <=> D-Glucose [cytosol] + H+ [cytosol]. D-glucose transport in via proton symport, encoded by QIA91032.1.

Lipoic acid metabolism
- Lipoate + ATP => Lipoyl-AMP + PPi in the cytosol. ATP:lipoate adenylyltransferase (EC 2.7.7.63), encoded by QIA90923.1.
- (R)-Lipoic acid + ATP => PPi + Lipoyl-AMP in the cytosol. ATP:lipoate adenylyltransferase (EC 2.7.7.63), encoded by QIA90923.1.

Ascorbate and aldarate metabolism
- L-Ascorbate 6-phosphate + H2O => 3-keto-L-gulonate-6-phosphate in the cytosol. L-ascorbate 6-phosphate lactonase (EC 3.1.1.-), encoded by QIA89060.1.

Aminoacyl-tRNA biosynthesis
- tRNA(Pro) + ATP + L-Proline => L-Prolyl-tRNA(Pro) + PPi + AMP + 2 H+ in the cytosol. L-Proline:tRNA(Pro) ligase (AMP-forming) (EC 6.1.1.15), encoded by QIA90616.1.

rubber biosynthesis
- Farnesyldiphosphate + Isopentenyldiphosphate => trans,trans,cis-Geranylgeranyl diphosphate + PPi + H+ in the cytosol. Farnesyl diphosphate:Isopentenyl diphosphate farnesyl cistransferase (EC 2.5.1.-), encoded by QIA90619.1.

glycerol degradation V
- Glycerone + Phosphoenolpyruvate <=> Pyruvate + Glycerone-phosphate in the cytosol. Phosphoenolpyruvate:glycerone phosphotransferase (EC 2.7.1.121), encoded by QIA89742.1.

heterolactic fermentation
- 6-Phospho-D-gluconate + NAD => NADH + CO2 + D-Ribulose5-phosphate in the cytosol. rxn11040 (EC 1.1.1.343, 1.1.1.44), encoded by QIA90050.1.

ATP biosynthesis
- ADP [cytosol] + Phosphate [cytosol] + 4 H+ [extracellular space] <=> H2O [cytosol] + ATP [cytosol] + 3 H+ [cytosol]. F(1)-ATPase (EC 3.6.3.14, 7.1.2.2), encoded by QIA89939.1 or QIA89937.1 or QIA89938.1 or (QIA89940.1 and QIA89943.1 and QIA89942.1 and QIA89944.1 and QIA89941.1).
- ADP [cytosol] + Phosphate [cytosol] + 4 H+ [extracellular space] => H2O [cytosol] + ATP [cytosol] + 3 H+ [cytosol]. coupling factors (F0, F1 and CF1) (EC 3.6.3.14, 7.1.2.2), no gene assigned.

Phenylalanine, tyrosine and tryptophan biosynthesis
- N-5-phosphoribosyl-anthranilate <=> 1-(2-carboxyphenylamino)-1-deoxyribulose 5-phosphate in the cytosol. N-(5-Phospho-beta-D-ribosyl)anthranilate ketol-isomerase (EC 5.3.1.24), encoded by QIA90976.1.

D-Alanine metabolism
- L-Alanine <=> D-Alanine in the cytosol. alanine racemase (EC 5.1.1.1), encoded by QIA89273.1 or QIA90961.1.
- ATP + 2 D-Alanine => ADP + Phosphate + H+ + Ala-Ala in the cytosol. D-AlanineD-Alanine ligase (ADP-forming) (EC 6.3.2.4), encoded by QIA89970.1.

Thiamine metabolism
- Thiamin + ATP => AMP + TPP + H+ in the cytosol. ATP:thiamine diphosphotransferase (EC 2.7.6.2), encoded by QIA90131.1.

superpathway of methylglyoxal degradation
- D-Lactate + Ubiquinone-8 => Pyruvate + Ubiquinol-8 in the cytosol. D-lactate dehydrogenase (EC 1.1.-.-, 1.1.2.4, 1.1.5.-), encoded by QIA90234.1.

aerobic respiration I (cytochrome c)
- NADH + H+ + Ubiquinone-8 => NAD + Ubiquinol-8 in the cytosol. dihydronicotinamide adenine dinucleotide-coenzyme Q reductase (EC 1.6.5.2, 1.6.5.3, 1.6.5.9), encoded by QIA88714.1 or QIA89884.1 or QIA89013.1.

Sulfur metabolism
- 3-phosphoadenylylsulfate + trdrd => Adenosine 3-5-bisphosphate + H+ + Sulfite + trdox in the cytosol. adenosine 3',5'-bisphosphate,sulfite:oxidized-thioredoxin oxidoreductase (3'-phosphoadenosine-5'-phosphosulfate -forming) (EC 1.8.4.8), encoded by QIA89523.1 or QIA89403.1 or QIA89874.1.

enterobacterial common antigen biosynthesis
- UDP-N-acetylglucosamine + Undecaprenylphosphate <=> UMP + Undecaprenyl diphospho N-acetyl-glucosamine in the cytosol. UDP-N-acetyl-D-glucosamine:undecaprenyl-phosphate N-acetyl-D-glucosamine phosphotransferase (EC 2.7.8.33), encoded by QIA90788.1.

phenylmercury acetate degradation
- Hg + NADP <=> NADPH + H+ + Hg2+ in the cytosol. Hg:NADP+ oxidoreductase (EC 1.16.1.1), encoded by QIA88816.1.

Glyoxylate and dicarboxylate metabolism
- 2-Phosphoglycolate + H2O => Glycolate + Phosphate in the cytosol. 2-Phosphoglycolate phosphohydrolase (EC 3.1.3.18), encoded by QIA89025.1.

Benzoate degradation
- 4-Carboxymuconolactone + H+ => 3-oxoadipate-enol-lactone + CO2 in the cytosol. 4-Carboxymuconolactone carboxy-lyase (EC 4.1.1.44), encoded by QIA89317.1.

L-methionine salvage from L-homocysteine
- S-Methyl-L-methionine + Homocysteine <=> 2 L-Methionine + H+ in the cytosol. S-methylmethionine homocysteine transmethylase (EC 2.1.1.10), encoded by QIA88782.1.

Glycerolipid metabolism
- NAD + Glycerol <=> NADH + H+ + D-Glyceraldehyde in the cytosol. Glycerol:NAD+ oxidoreductase (EC 1.1.1.-, 1.1.1.1, 1.1.1.21), encoded by QIA88926.1 or QIA89544.1 or QIA89021.1 or QIA89520.1 or QIA90866.1.

L-ascorbate degradation I (bacterial, anaerobic)
- L-Ascorbate [extracellular space] + Phosphoenolpyruvate [cytosol] <=> Pyruvate [cytosol] + L-Ascorbate 6-phosphate [cytosol]. L-ascorbate transport via PEP:Pyr PTS (periplasm), encoded by QIA89057.1 or QIA89059.1 or QIA89058.1.

Lipopolysaccharide biosynthesis
- UDP-N-acetylglucosamine + H+ + HMA => UDP-3-O-(beta-hydroxymyristoyl)-N-acetylglucosamine + ACP in the cytosol. (R)-3-Hydroxytetradecanoly-[acyl-carrier-protein]:UDP-N-acetyl-glucosamine 3-O-(3-hydroxytetradecanoyl)transferase (EC 2.3.1.129), encoded by QIA90137.1.

9-decynoate biosynthesis
- ATP + Decanoate + ACP => PPi + AMP + H+ + Decanoyl-ACP in the cytosol. acyl-[acyl-carrier-protein] synthetase  (n-C10:0) (EC 6.2.1.20), encoded by QIA90137.1.

sedoheptulose bisphosphate bypass
- Sedoheptulose7-phosphate + ATP => ADP + H+ + Sedoheptulose 1,7-bisphosphate in the cytosol. ATP:Sedoheptulose 7-phosphate 1-phosphotransferase (EC 2.7.1.11), encoded by QIA90382.1.

pentose phosphate pathway (oxidative branch) I
- NADP + D-glucose-6-phosphate <=> NADPH + H+ + 6-phospho-D-glucono-1-5-lactone in the cytosol. D-glucose-6-phosphate:NADP+ 1-oxidoreductase (EC 1.1.1.363, 1.1.1.49), encoded by QIA89863.1.

Butanoate metabolism
- BDOH + NAD <=> (-)-acetoin + NADH + H+ in the cytosol. (R,R)-Butane-2,3-diol:NAD+ oxidoreductase (EC 1.1.1.4), encoded by QIA89180.1.
- (2S)-2-hydroxy-2-methyl-3-oxobutanoate + H+ => CO2 + (-)-acetoin in the cytosol. (S)-2-Hydroxy-2-methyl-3-oxobutanoate carboxy-lyase (EC 4.1.1.5), encoded by QIA89513.1.

pyruvate fermentation to acetate and lactate I
- NAD + CoA + Pyruvate => NADH + CO2 + Acetyl-CoA in the cytosol. pyruvate:NAD+ 2-oxidoreductase (CoA-acetylating) (EC 1.2.1.-, 1.2.1.M10, 1.2.4.1), encoded by QIA90925.1 or QIA90924.1 or QIA90927.1 or QIA90926.1.

glycogen degradation I
- Phosphate + Maltotetraose => Glucose-1-phosphate + Amylotriose in the cytosol. maltodextrin phosphorylase (EC 2.4.1.1), encoded by QIA89772.1.

Nitrogen metabolism
- Carbamate + 2 H+ => CO2 + NH3 in the cytosol. carbamate hydro-lyase (EC 3.5.1.110, 4.2.1.104), no gene assigned.

Lysine degradation
- 2-Oxo-6-aminocaproate => delta1-Piperideine-2-carboxylate + H2O + H+ in the cytosol. 6-Amino-2-oxohexanoate cyclation, no gene assigned.

Tryptophan metabolism
- 2-Amino-3-carboxymuconate semialdehyde => Quinolinate + H2O in the cytosol. rxn02989, no gene assigned.

L-lysine degradation VII
- H2O2 + 2-Oxo-6-aminocaproate => 5-Aminopentanoate + H2O + CO2 in the cytosol. RXN-8243, no gene assigned.

superpathway of chorismate metabolism
- 1-4-Dihydroxy-2-naphthoate + Farnesylfarnesylgeraniol => CO2 + PPi + 2-Demethylmenaquinol 8 in the cytosol. 1,4-dihydroxy-2-naphthoate octaprenyltransferase (EC 2.5.1.74), no gene assigned.
- S-Adenosyl-L-methionine + 2-Octaprenyl-3-methyl-5-hydroxy-6-methoxy-1,4-benzoquinone => S-Adenosyl-homocysteine + H+ + Ubiquinol-8 in the cytosol. 5-demethylubiquinone-8 methyltransferase (EC 2.1.1.64), no gene assigned.

Tyrosine metabolism
- L-Tyrosine => 4-Coumarate + NH3 in the cytosol. L-tyrosine ammonia-lyase (trans-p-hydroxycinnamate-forming) (EC 4.3.1.23, 4.3.1.25), no gene assigned.

Fatty Acid Degradation
- 2 Acetyl-CoA => CoA + Acetoacetyl-CoA in the cytosol. Acetyl-CoA:acetyl-CoA C-acetyltransferase (EC 2.3.1.9), no gene assigned.

pyridoxal 5'-phosphate biosynthesis II
- L-Glutamine + ribose-5-phosphate + Glyceraldehyde3-phosphate => 3 H2O + Phosphate + Pyridoxal phosphate + L-Glutamate + H+ in the cytosol. pyridoxal 5'-phosphate synthase (glutamine hydrolyzing) (EC 4.3.3.6), no gene assigned.

L-histidine degradation V
- Pyruvate + L-Histidine => L-Alanine in the cytosol. rxn45106_c0 (EC 2.6.1.58), no gene assigned.

mixed acid fermentation
- Phosphate + Oxaloacetate => Phosphoenolpyruvate + H2CO3 in the cytosol. phosphate:oxaloacetate carboxy-lyase (phosphorylating) (EC 4.1.1.31), no gene assigned.

L-methionine biosynthesis I
- Dehydroalanine => 2-iminiopropanoate in the cytosol. rxn41492_c0, no gene assigned.
- H2O + 2-iminiopropanoate => NH3 + Pyruvate in the cytosol. rxn44493_c0, no gene assigned.

L-cysteine degradation II
- L-Cysteine => H+ + H2S + Dehydroalanine in the cytosol. rxn47875_c0, no gene assigned.